Metabolic pathways - Gordonia otitidis (part 2 of 9)
KEGG pathway goi01100
Organism: Gordonia otitidis (Prokaryotes > Bacteria > Actinomycetota > Gordonia)
Projected from a reference pathway through KEGG orthologs, so not all of it need apply to this organism.

## Pentose phosphate pathway (Pentose phosphate cycle) (module M00004, complete in this genome)
Step 6: D-Ribose 5-phosphate + D-Xylulose 5-phosphate <=> Sedoheptulose 7-phosphate + D-Glyceraldehyde 3-phosphate. Sedoheptulose 7-phosphate + D-Glyceraldehyde 3-phosphate <=> D-Ribose 5-phosphate + D-Xylulose 5-phosphate (R01641, EC 2.2.1.1). Catalysed by transketolase: tkt (LK459_21975).
Step 7: Sedoheptulose 7-phosphate + D-Glyceraldehyde 3-phosphate <=> D-Erythrose 4-phosphate + D-Fructose 6-phosphate (R08575, EC 2.2.1.2). Catalysed by transaldolase: tal (LK459_21980).
Step 8: D-Erythrose 4-phosphate + D-Xylulose 5-phosphate <=> D-Fructose 6-phosphate + D-Glyceraldehyde 3-phosphate. D-Fructose 6-phosphate + D-Glyceraldehyde 3-phosphate <=> D-Erythrose 4-phosphate + D-Xylulose 5-phosphate (R01067, EC 2.2.1.1). Catalysed by transketolase: tkt.
Step 9: D-Fructose 6-phosphate <=> alpha-D-Glucose 6-phosphate. alpha-D-Glucose 6-phosphate <=> D-Fructose 6-phosphate (R13199, EC 5.3.1.9). Catalysed by glucose-6-phosphate isomerase: pgi (LK459_03825).
Step 10: alpha-D-Glucose 6-phosphate <=> beta-D-Glucose 6-phosphate (R02739, EC 5.1.3.15, 5.3.1.9). Catalysed by glucose-6-phosphate 1-epimerase: LK459_10275; glucose-6-phosphate isomerase: pgi.

## Valine/isoleucine biosynthesis, pyruvate => valine / 2-oxobutanoate => isoleucine (module M00019, complete in this genome)
Step 1: Pyruvate <=> (S)-2-Acetolactate. (S)-2-Acetolactate + CO2 <=> 2 Pyruvate (R00226, EC 2.2.1.6). Catalysed by acetolactate synthase I/II/III large subunit: LK459_12915, LK459_18250; acetolactate synthase I/III small subunit: ilvN (LK459_18255).
Step 2: (S)-2-Acetolactate <=> 3-Hydroxy-3-methyl-2-oxobutanoic acid (R05071, EC 1.1.1.86). Catalysed by ketol-acid reductoisomerase: ilvC (LK459_18260).
Step 3: 3-Hydroxy-3-methyl-2-oxobutanoic acid => (R)-2,3-Dihydroxy-3-methylbutanoate. (R)-2,3-Dihydroxy-3-methylbutanoate + NADP+ <=> 3-Hydroxy-3-methyl-2-oxobutanoic acid + NADPH + H+ (R04440, EC 1.1.1.86). Catalysed by ketol-acid reductoisomerase: ilvC.
Alternative to steps 2-3: (S)-2-Acetolactate => (R)-2,3-Dihydroxy-3-methylbutanoate. (R)-2,3-Dihydroxy-3-methylbutanoate + NADP+ <=> (S)-2-Acetolactate + NADPH + H+ (R04439, EC 1.1.1.86). Catalysed by ketol-acid reductoisomerase: ilvC.
Step 4: (R)-2,3-Dihydroxy-3-methylbutanoate <=> 3-Methyl-2-oxobutanoic acid. (R)-2,3-Dihydroxy-3-methylbutanoate <=> 3-Methyl-2-oxobutanoic acid + H2O (R04441, EC 4.2.1.9). Catalysed by dihydroxy-acid dehydratase: ilvD (LK459_18235).
Step 5: 3-Methyl-2-oxobutanoic acid <=> L-Valine. L-Valine + 2-Oxoglutarate <=> 3-Methyl-2-oxobutanoic acid + L-Glutamate (R01214, EC 2.6.1.42). Catalysed by branched-chain amino acid aminotransferase: LK459_19165.
Step 6: New starting compound: 2-Oxobutanoate <=> (S)-2-Aceto-2-hydroxybutanoate. Pyruvate + 2-Oxobutanoate <=> (S)-2-Aceto-2-hydroxybutanoate + CO2 (R08648, EC 2.2.1.6). Catalysed by acetolactate synthase I/II/III large subunit: LK459_12915, LK459_18250; acetolactate synthase I/III small subunit: ilvN.
Step 7: (S)-2-Aceto-2-hydroxybutanoate <=> (R)-3-Hydroxy-3-methyl-2-oxopentanoate (R05069, EC 1.1.1.86). Catalysed by ketol-acid reductoisomerase: ilvC.
Step 8: (R)-3-Hydroxy-3-methyl-2-oxopentanoate => (R)-2,3-Dihydroxy-3-methylpentanoate. (R)-2,3-Dihydroxy-3-methylpentanoate + NADP+ <=> (R)-3-Hydroxy-3-methyl-2-oxopentanoate + NADPH + H+ (R05068, EC 1.1.1.86). Catalysed by ketol-acid reductoisomerase: ilvC.
Step 9: (R)-2,3-Dihydroxy-3-methylpentanoate <=> (S)-3-Methyl-2-oxopentanoic acid. (R)-2,3-Dihydroxy-3-methylpentanoate <=> (S)-3-Methyl-2-oxopentanoic acid + H2O (R05070, EC 4.2.1.9). Catalysed by dihydroxy-acid dehydratase: ilvD.
Step 10: (S)-3-Methyl-2-oxopentanoic acid <=> L-Isoleucine. L-Isoleucine + 2-Oxoglutarate <=> (S)-3-Methyl-2-oxopentanoic acid + L-Glutamate (R02199, EC 2.6.1.42). Catalysed by branched-chain amino acid aminotransferase: LK459_19165.

## Glycolysis (Embden-Meyerhof pathway), glucose => pyruvate (module M00001, complete in this genome)
Step 1: alpha-D-Glucose <=> alpha-D-Glucose 6-phosphate. ATP + alpha-D-Glucose <=> ADP + alpha-D-Glucose 6-phosphate (R01786, EC 2.7.1.2). Catalysed by glucokinase: LK459_19310. Alternatively: Polyphosphate + alpha-D-Glucose <=> Polyphosphate + alpha-D-Glucose 6-phosphate (R02189, EC 2.7.1.63). Catalysed by polyphosphate glucokinase: LK459_22665.
Step 2: alpha-D-Glucose 6-phosphate <=> D-Fructose 6-phosphate. Reaction R13199 (pgi), as in step 9 of module M00004.
Step 3: D-Fructose 6-phosphate <=> D-Fructose 1,6-bisphosphate. ATP + D-Fructose 6-phosphate <=> ADP + D-Fructose 1,6-bisphosphate (R00756, EC 2.7.1.11). Catalysed by ATP-dependent phosphofructokinase / diphosphate-dependent phosphofructokinase: LK459_18215.
Step 4: D-Fructose 1,6-bisphosphate <=> Glycerone phosphate + D-Glyceraldehyde 3-phosphate (R01068, EC 4.1.2.13). Catalysed by fructose-bisphosphate aldolase, class II: fbaA (LK459_13290); fructose-bisphosphate aldolase / 2-amino-3,7-dideoxy-D-threo-hept-6-ulosonate synthase: LK459_04835.
Step 5: Glycerone phosphate <=> D-Glyceraldehyde 3-phosphate. D-Glyceraldehyde 3-phosphate <=> Glycerone phosphate (R01015, EC 5.3.1.1). Catalysed by triosephosphate isomerase (TIM): tpiA (LK459_22025).
Step 6: D-Glyceraldehyde 3-phosphate <=> 3-Phospho-D-glyceroyl phosphate. D-Glyceraldehyde 3-phosphate + Orthophosphate + NAD+ <=> 3-Phospho-D-glyceroyl phosphate + NADH + H+ (R01061, EC 1.2.1.12). Catalysed by glyceraldehyde 3-phosphate dehydrogenase (phosphorylating): gap (LK459_22035).
Step 7: 3-Phospho-D-glyceroyl phosphate <=> 3-Phospho-D-glycerate. ATP + 3-Phospho-D-glycerate <=> ADP + 3-Phospho-D-glyceroyl phosphate (R01512, EC 2.7.2.3). Catalysed by phosphoglycerate kinase: LK459_22030.
Step 8: 3-Phospho-D-glycerate <=> 2-Phospho-D-glycerate. 2-Phospho-D-glycerate <=> 3-Phospho-D-glycerate (R01518, EC 5.4.2.11). Catalysed by 2,3-bisphosphoglycerate-dependent phosphoglycerate mutase: LK459_14120.
Step 9: 2-Phospho-D-glycerate <=> Phosphoenolpyruvate. 2-Phospho-D-glycerate <=> Phosphoenolpyruvate + H2O (R00658, EC 4.2.1.11). Catalysed by enolase 1/2/3: eno (LK459_02970).
Step 10: Phosphoenolpyruvate <=> Pyruvate. ATP + Pyruvate <=> ADP + Phosphoenolpyruvate (R00200, EC 2.7.1.40). Catalysed by pyruvate kinase: pyk (LK459_19780).

## Histidine biosynthesis, PRPP => histidine (module M00026, complete in this genome)
Step 1: 5-Phospho-alpha-D-ribose 1-diphosphate <=> 1-(5-Phospho-D-ribosyl)-ATP. 1-(5-Phospho-D-ribosyl)-ATP + Diphosphate <=> ATP + 5-Phospho-alpha-D-ribose 1-diphosphate (R01071, EC 2.4.2.17). Catalysed by ATP phosphoribosyltransferase: hisG (LK459_21540).
Step 2: 1-(5-Phospho-D-ribosyl)-ATP <=> Phosphoribosyl-AMP. 1-(5-Phospho-D-ribosyl)-ATP + H2O <=> Phosphoribosyl-AMP + Diphosphate (R04035, EC 3.6.1.31). Catalysed by phosphoribosyl-ATP pyrophosphohydrolase: LK459_21545.
Step 3: Phosphoribosyl-AMP <=> 5-(5-Phospho-D-ribosylaminoformimino)-1-(5-phosphoribosyl)-imidazole-4-carboxamide. Phosphoribosyl-AMP + H2O <=> 5-(5-Phospho-D-ribosylaminoformimino)-1-(5-phosphoribosyl)-imidazole-4-carboxamide (R04037, EC 3.5.4.19). Catalysed by phosphoribosyl-AMP cyclohydrolase: hisI (LK459_19730).
Step 4: 5-(5-Phospho-D-ribosylaminoformimino)-1-(5-phosphoribosyl)-imidazole-4-carboxamide <=> N-(5'-Phospho-D-1'-ribulosylformimino)-5-amino-1-(5''-phospho-D-ribosyl)-4-imidazolecarboxamide (R04640, EC 5.3.1.16). Catalysed by phosphoribosyl isomerase A: priA (LK459_19715).
Step 5: N-(5'-Phospho-D-1'-ribulosylformimino)-5-amino-1-(5''-phospho-D-ribosyl)-4-imidazolecarboxamide <=> D-erythro-1-(Imidazol-4-yl)glycerol 3-phosphate. N-(5'-Phospho-D-1'-ribulosylformimino)-5-amino-1-(5''-phospho-D-ribosyl)-4-imidazolecarboxamide + L-Glutamine <=> D-erythro-1-(Imidazol-4-yl)glycerol 3-phosphate + 1-(5'-Phosphoribosyl)-5-amino-4-imidazolecarboxamide + L-Glutamate (R04558, EC 4.3.2.10). Catalysed by imidazole glycerol-phosphate synthase subunit HisF: hisF (LK459_19725); imidazole glycerol-phosphate synthase subunit HisH: hisH (LK459_19705).
Step 6: D-erythro-1-(Imidazol-4-yl)glycerol 3-phosphate <=> 3-(Imidazol-4-yl)-2-oxopropyl phosphate. D-erythro-1-(Imidazol-4-yl)glycerol 3-phosphate <=> 3-(Imidazol-4-yl)-2-oxopropyl phosphate + H2O (R03457, EC 4.2.1.19). Catalysed by imidazoleglycerol-phosphate dehydratase: hisB (LK459_19700).
Step 7: 3-(Imidazol-4-yl)-2-oxopropyl phosphate <=> L-Histidinol phosphate. L-Histidinol phosphate + 2-Oxoglutarate <=> 3-(Imidazol-4-yl)-2-oxopropyl phosphate + L-Glutamate (R03243, EC 2.6.1.9). Catalysed by histidinol-phosphate aminotransferase: hisC (LK459_07315), LK459_12900, cobC (LK459_19005), LK459_19695.
Step 8: L-Histidinol phosphate <=> L-Histidinol. L-Histidinol phosphate + H2O <=> L-Histidinol + Orthophosphate (R03013, EC 3.1.3.15). Catalysed by histidinol-phosphatase: hisN (LK459_17090).
Step 9: L-Histidinol <=> L-Histidinal. L-Histidinol + NAD+ <=> L-Histidinal + NADH + H+ (R03012, EC 1.1.1.23). Catalysed by histidinol dehydrogenase: hisD (LK459_19690).
Step 10: L-Histidinal <=> L-Histidine. L-Histidinal + H2O + NAD+ <=> L-Histidine + NADH + H+ (R01163, EC 1.1.1.23). Catalysed by histidinol dehydrogenase: hisD.

## Lysine biosynthesis, succinyl-DAP pathway, aspartate => lysine (module M00016, complete in this genome)
Step 1: L-Aspartate <=> 4-Phospho-L-aspartate. ATP + L-Aspartate <=> ADP + 4-Phospho-L-aspartate (R00480, EC 2.7.2.4). Catalysed by aspartate kinase: LK459_06990.
Step 2: 4-Phospho-L-aspartate <=> L-Aspartate 4-semialdehyde. L-Aspartate 4-semialdehyde + Orthophosphate + NADP+ <=> 4-Phospho-L-aspartate + NADPH + H+ (R02291, EC 1.2.1.11). Catalysed by aspartate-semialdehyde dehydrogenase: LK459_06985.
Step 3: L-Aspartate 4-semialdehyde <=> (2S,4S)-4-Hydroxy-2,3,4,5-tetrahydrodipicolinate. L-Aspartate 4-semialdehyde + Pyruvate <=> (2S,4S)-4-Hydroxy-2,3,4,5-tetrahydrodipicolinate + H2O (R10147, EC 4.3.3.7). Catalysed by 4-hydroxy-tetrahydrodipicolinate synthase: dapA (LK459_22940).
Step 4: (2S,4S)-4-Hydroxy-2,3,4,5-tetrahydrodipicolinate <=> 2,3,4,5-Tetrahydrodipicolinate. 2,3,4,5-Tetrahydrodipicolinate + NAD+ + H2O <=> (2S,4S)-4-Hydroxy-2,3,4,5-tetrahydrodipicolinate + NADH + H+ (R04198, EC 1.17.1.8). Catalysed by 4-hydroxy-tetrahydrodipicolinate reductase: LK459_06950, dapB (LK459_23000). Alternatively: 2,3,4,5-Tetrahydrodipicolinate + NADP+ + H2O <=> (2S,4S)-4-Hydroxy-2,3,4,5-tetrahydrodipicolinate + NADPH + H+ (R04199, EC 1.17.1.8). Catalysed by 4-hydroxy-tetrahydrodipicolinate reductase: LK459_06950, dapB.
Step 5: 2,3,4,5-Tetrahydrodipicolinate <=> N-Succinyl-2-L-amino-6-oxoheptanedioate. Succinyl-CoA + 2,3,4,5-Tetrahydrodipicolinate + H2O <=> CoA + N-Succinyl-2-L-amino-6-oxoheptanedioate (R04365, EC 2.3.1.117). Catalysed by 2,3,4,5-tetrahydropyridine-2,6-dicarboxylate N-succinyltransferase: dapD (LK459_17795).
Step 6: N-Succinyl-2-L-amino-6-oxoheptanedioate <=> N-Succinyl-LL-2,6-diaminoheptanedioate. N-Succinyl-LL-2,6-diaminoheptanedioate + 2-Oxoglutarate <=> N-Succinyl-2-L-amino-6-oxoheptanedioate + L-Glutamate (R04475, EC 2.6.1.17). Catalysed by acetylornithine/N-succinyldiaminopimelate aminotransferase: LK459_20115; N-succinyldiaminopimelate aminotransferase: LK459_04520.
Step 7: N-Succinyl-LL-2,6-diaminoheptanedioate <=> LL-2,6-Diaminoheptanedioate. N-Succinyl-LL-2,6-diaminoheptanedioate + H2O <=> Succinate + LL-2,6-Diaminoheptanedioate (R02734, EC 3.5.1.18). Catalysed by succinyl-diaminopimelate desuccinylase: dapE (LK459_17815).
Step 8: LL-2,6-Diaminoheptanedioate <=> meso-2,6-Diaminoheptanedioate (R02735, EC 5.1.1.7). Catalysed by diaminopimelate epimerase: dapF (LK459_22815).
Step 9: meso-2,6-Diaminoheptanedioate <=> L-Lysine. meso-2,6-Diaminoheptanedioate <=> L-Lysine + CO2 (R00451, EC 4.1.1.20). Catalysed by diaminopimelate decarboxylase: lysA (LK459_01190).

## Methionine biosynthesis, aspartate => homoserine => methionine (module M00017, complete in this genome)
Step 1: L-Aspartate <=> 4-Phospho-L-aspartate. Reaction R00480 (LK459_06990), as in step 1 of module M00016.
Step 2: 4-Phospho-L-aspartate <=> L-Aspartate 4-semialdehyde. Reaction R02291 (LK459_06985), as in step 2 of module M00016.
Step 3: L-Aspartate 4-semialdehyde <=> L-Homoserine. L-Homoserine + NAD+ <=> L-Aspartate 4-semialdehyde + NADH + H+ (R01773, EC 1.1.1.3). Catalysed by homoserine dehydrogenase: LK459_01185. Alternatively: L-Homoserine + NADP+ <=> L-Aspartate 4-semialdehyde + NADPH + H+ (R01775, EC 1.1.1.3). Catalysed by homoserine dehydrogenase: LK459_01185.
Step 4: L-Homoserine <=> O-Succinyl-L-homoserine. Succinyl-CoA + L-Homoserine <=> CoA + O-Succinyl-L-homoserine (R01777, EC 2.3.1.46). Catalysed by homoserine O-acetyltransferase/O-succinyltransferase: LK459_01910.
Step 5: O-Succinyl-L-homoserine <=> L-Cystathionine. O-Succinyl-L-homoserine + L-Cysteine <=> L-Cystathionine + Succinate (R03260, EC 2.5.1.48). Catalysed by cystathionine gamma-synthase: LK459_02565.
Step 6: From the product of step 3: L-Homoserine <=> O-Phospho-L-homoserine. ATP + L-Homoserine <=> ADP + O-Phospho-L-homoserine (R01771, EC 2.7.1.39). Catalysed by homoserine kinase: thrB (LK459_01175).
Step 7: O-Phospho-L-homoserine <=> L-Cystathionine. Reaction R13363. No gene is listed for this step.
Step 8: L-Cystathionine <=> L-Homocysteine. L-Cystathionine + H2O <=> L-Homocysteine + Ammonia + Pyruvate (R01286, EC 4.4.1.13). Catalysed by cysteine-S-conjugate beta-lyase: LK459_09590.
Step 9: L-Homocysteine <=> L-Methionine. 5-Methyltetrahydrofolate + L-Homocysteine <=> Tetrahydrofolate + L-Methionine (R00946, EC 2.1.1.13). Catalysed by 5-methyltetrahydrofolate--homocysteine methyltransferase: metH (LK459_21565). Alternatively: 5-Methyltetrahydropteroyltri-L-glutamate + L-Homocysteine <=> Tetrahydropteroyltri-L-glutamate + L-Methionine (R04405, EC 2.1.1.14). Catalysed by 5-methyltetrahydropteroyltriglutamate--homocysteine methyltransferase: metE (LK459_01600), LK459_11085.

## Meromycolic acid biosynthesis, initiation and elongation FAS II (KasA) (module M00885, complete in this genome)
Step 1: Acetyl-CoA <=> Malonyl-CoA. ATP + Acetyl-CoA + HCO3- <=> ADP + Orthophosphate + Malonyl-CoA (R00742, EC 6.4.1.2). Catalysed by acetyl-CoA/propionyl-CoA/long-chain acyl-CoA carboxylase, biotin carboxylase, biotin carboxyl carrier protein: LK459_01545; acetyl-CoA/propionyl-CoA carboxylase carboxyl transferase subunit: LK459_18885.
Step 2: Malonyl-CoA + Acyl-carrier protein <=> Malonyl-[acyl-carrier protein]. Malonyl-CoA + Acyl-carrier protein <=> CoA + Malonyl-[acyl-carrier protein] (R01626, EC 2.3.1.39, 2.3.1.-). Catalysed by [acyl-carrier-protein] S-malonyltransferase: LK459_18900; fatty acid synthase, bacteria type: LK459_00735.
Step 3: Long-chain acyl-CoA + Malonyl-[acyl-carrier protein] => Long-chain 3-oxoacyl-[acyl-carrier protein]. Long-chain acyl-CoA + Malonyl-[acyl-carrier protein] <=> Long-chain 3-oxoacyl-[acyl-carrier protein] + CoA + CO2 (R13257, EC 2.3.1.301). Catalysed by mycobacterial beta-ketoacyl-[acyl-carrier protein] synthase III: LK459_03245, LK459_03250.
Step 4: From the product of step 2: Long-chain acyl-[acyl-carrier protein] + Malonyl-[acyl-carrier protein] => Long-chain 3-oxoacyl-[acyl-carrier protein]. Long-chain acyl-[acyl-carrier protein] + Malonyl-[acyl-carrier protein] <=> Long-chain 3-oxoacyl-[acyl-carrier protein] + CO2 + Acyl-carrier protein (R13258, EC 2.3.1.293). Catalysed by meromycolic acid 3-oxoacyl-[acyl-carrier protein] synthase I: LK459_18890.
Step 5: Long-chain 3-oxoacyl-[acyl-carrier protein] => Long-chain (3R)-3-hydroxyacyl-[acyl-carrier protein]. Long-chain (3R)-3-hydroxyacyl-[acyl-carrier protein] + NADP+ <=> Long-chain 3-oxoacyl-[acyl-carrier protein] + NADPH + H+ (R13259, EC 1.1.1.-). Catalysed by meromycolic acid 3-oxoacyl-[acyl-carrier protein] reductase: LK459_21790.
Step 6: Long-chain (3R)-3-hydroxyacyl-[acyl-carrier protein] => Long-chain trans-2-enoyl-[acyl-carrier protein]. Reaction R13260. No gene is listed for this step.
Step 7: Long-chain trans-2-enoyl-[acyl-carrier protein] => Long-chain acyl-[acyl-carrier protein]. Long-chain acyl-[acyl-carrier protein] + NAD+ <=> Long-chain trans-2-enoyl-[acyl-carrier protein] + NADH + H+ (R13261, EC 1.3.1.118). Catalysed by meromycolic acid enoyl-[acyl-carrier protein] reductase: fabI (LK459_21785).
Step 8: From the product of step 2: Very-long-chain acyl-[acyl-carrier protein] + Malonyl-[acyl-carrier protein] => Very-long-chain 3-oxoacyl-[acyl-carrier protein]. Very-long-chain acyl-[acyl-carrier protein] + Malonyl-[acyl-carrier protein] <=> Very-long-chain 3-oxoacyl-[acyl-carrier protein] + CO2 + Acyl-carrier protein (R13262, EC 2.3.1.293). Catalysed by meromycolic acid 3-oxoacyl-[acyl-carrier protein] synthase I: LK459_18890.
Step 9: Very-long-chain 3-oxoacyl-[acyl-carrier protein] => Very-long-chain (3R)-3-hydroxyacyl-[acyl-carrier protein]. Very-long-chain (3R)-3-hydroxyacyl-[acyl-carrier protein] + NADP+ <=> Very-long-chain 3-oxoacyl-[acyl-carrier protein] + NADPH + H+ (R13263, EC 1.1.1.-). Catalysed by meromycolic acid 3-oxoacyl-[acyl-carrier protein] reductase: LK459_21790.
Step 10: Very-long-chain (3R)-3-hydroxyacyl-[acyl-carrier protein] => Very-long-chain trans-2-enoyl-[acyl-carrier protein]. Reaction R13264. No gene is listed for this step.
Step 11: Very-long-chain trans-2-enoyl-[acyl-carrier protein] => Very-long-chain acyl-[acyl-carrier protein]. Very-long-chain acyl-[acyl-carrier protein] + NAD+ <=> Very-long-chain trans-2-enoyl-[acyl-carrier protein] + NADH + H+ (R13265, EC 1.3.1.118). Catalysed by meromycolic acid enoyl-[acyl-carrier protein] reductase: fabI.
Step 12: From the product of step 2: Ultra-long-chain mono-unsaturated acyl-[acyl-carrier protein] + Malonyl-[acyl-carrier protein] <=> Ultra-long-chain mono-unsaturated 3-oxo-fatty acyl-[acyl-carrier protein]. Ultra-long-chain mono-unsaturated acyl-[acyl-carrier protein] + Malonyl-[acyl-carrier protein] <=> Ultra-long-chain mono-unsaturated 3-oxo-fatty acyl-[acyl-carrier protein] + CO2 + Acyl-carrier protein (R13266, EC 2.3.1.293). Catalysed by meromycolic acid 3-oxoacyl-[acyl-carrier protein] synthase I: LK459_18890.
Step 13: Ultra-long-chain mono-unsaturated 3-oxo-fatty acyl-[acyl-carrier protein] <=> Ultra-long-chain mono-unsaturated (3R)-3-hydroxyacyl-[acyl-carrier protein]. Ultra-long-chain mono-unsaturated (3R)-3-hydroxyacyl-[acyl-carrier protein] + NADP+ <=> Ultra-long-chain mono-unsaturated 3-oxo-fatty acyl-[acyl-carrier protein] + NADPH + H+ (R13267, EC 1.1.1.-). Catalysed by meromycolic acid 3-oxoacyl-[acyl-carrier protein] reductase: LK459_21790.
Step 14: Ultra-long-chain mono-unsaturated (3R)-3-hydroxyacyl-[acyl-carrier protein] <=> Ultra-long-chain mono-unsaturated trans-2-enoyl-[acyl-carrier protein]. Reaction R13268. No gene is listed for this step.
Step 15: Ultra-long-chain mono-unsaturated trans-2-enoyl-[acyl-carrier protein] <=> Ultra-long-chain mono-unsaturated acyl-[acyl-carrier protein]. Ultra-long-chain mono-unsaturated acyl-[acyl-carrier protein] + NAD+ <=> Ultra-long-chain mono-unsaturated trans-2-enoyl-[acyl-carrier protein] + NADH + H+ (R13269, EC 1.3.1.118). Catalysed by meromycolic acid enoyl-[acyl-carrier protein] reductase: fabI.

## Gluconeogenesis, oxaloacetate => fructose-6P (module M00003, complete in this genome)
Step 1: Oxaloacetate <=> Phosphoenolpyruvate. GTP + Oxaloacetate <=> GDP + Phosphoenolpyruvate + CO2 (R00431, EC 4.1.1.32). Catalysed by phosphoenolpyruvate carboxykinase (GTP): LK459_10975. Alternatively: ITP + Oxaloacetate <=> IDP + Phosphoenolpyruvate + CO2 (R00726, EC 4.1.1.32). Catalysed by phosphoenolpyruvate carboxykinase (GTP): LK459_10975.
Step 2: Phosphoenolpyruvate <=> 2-Phospho-D-glycerate. Reaction R00658 (eno), as in step 9 of module M00001.
Step 3: 2-Phospho-D-glycerate <=> 3-Phospho-D-glycerate. Reaction R01518 (LK459_14120), as in step 8 of module M00001.
Step 4: 3-Phospho-D-glycerate <=> 3-Phospho-D-glyceroyl phosphate. Reaction R01512 (LK459_22030), as in step 7 of module M00001.
Step 5: 3-Phospho-D-glyceroyl phosphate <=> D-Glyceraldehyde 3-phosphate. Reaction R01061 (gap), as in step 6 of module M00001.
Step 6: D-Glyceraldehyde 3-phosphate <=> Glycerone phosphate. Reaction R01015 (tpiA), as in step 5 of module M00001.
Step 7: Glycerone phosphate + D-Glyceraldehyde 3-phosphate <=> D-Fructose 1,6-bisphosphate. Reaction R01068 (fbaA, LK459_04835), as in step 4 of module M00001.
Step 8: D-Fructose 1,6-bisphosphate <=> D-Fructose 6-phosphate. D-Fructose 1,6-bisphosphate + H2O <=> D-Fructose 6-phosphate + Orthophosphate (R00762, EC 3.1.3.11). Catalysed by fructose-1,6-bisphosphatase II: glpX (LK459_02280).

## C5 isoprenoid biosynthesis, non-mevalonate pathway (module M00096, complete in this genome)
Step 1: D-Glyceraldehyde 3-phosphate + Pyruvate <=> 1-Deoxy-D-xylulose 5-phosphate. Pyruvate + D-Glyceraldehyde 3-phosphate <=> 1-Deoxy-D-xylulose 5-phosphate + CO2 (R05636, EC 2.2.1.7). Catalysed by 1-deoxy-D-xylulose-5-phosphate synthase: dxs (LK459_22595).
Step 2: 1-Deoxy-D-xylulose 5-phosphate <=> 2-C-Methyl-D-erythritol 4-phosphate. 2-C-Methyl-D-erythritol 4-phosphate + NADP+ <=> 1-Deoxy-D-xylulose 5-phosphate + NADPH + H+ (R05688, EC 1.1.1.267). Catalysed by 1-deoxy-D-xylulose-5-phosphate reductoisomerase: dxr (LK459_00165).
Step 3: 2-C-Methyl-D-erythritol 4-phosphate <=> 4-(Cytidine 5'-diphospho)-2-C-methyl-D-erythritol. 2-C-Methyl-D-erythritol 4-phosphate + CTP <=> 4-(Cytidine 5'-diphospho)-2-C-methyl-D-erythritol + Diphosphate (R05633, EC 2.7.7.60). Catalysed by 2-C-methyl-D-erythritol 4-phosphate cytidylyltransferase: ispD (LK459_14020).
Step 4: 4-(Cytidine 5'-diphospho)-2-C-methyl-D-erythritol <=> 2-Phospho-4-(cytidine 5'-diphospho)-2-C-methyl-D-erythritol. 4-(Cytidine 5'-diphospho)-2-C-methyl-D-erythritol + ATP <=> 2-Phospho-4-(cytidine 5'-diphospho)-2-C-methyl-D-erythritol + ADP (R05634, EC 2.7.1.148). Catalysed by 4-diphosphocytidyl-2-C-methyl-D-erythritol kinase: LK459_03310.
Step 5: 2-Phospho-4-(cytidine 5'-diphospho)-2-C-methyl-D-erythritol <=> 2-C-Methyl-D-erythritol 2,4-cyclodiphosphate. 2-Phospho-4-(cytidine 5'-diphospho)-2-C-methyl-D-erythritol <=> 2-C-Methyl-D-erythritol 2,4-cyclodiphosphate + CMP (R05637, EC 4.6.1.12). Catalysed by 2-C-methyl-D-erythritol 2,4-cyclodiphosphate synthase: ispF (LK459_14025).
Step 6: 2-C-Methyl-D-erythritol 2,4-cyclodiphosphate <=> 1-Hydroxy-2-methyl-2-butenyl 4-diphosphate. 2-C-Methyl-D-erythritol 2,4-cyclodiphosphate + 2 Reduced ferredoxin <=> 1-Hydroxy-2-methyl-2-butenyl 4-diphosphate + H2O + 2 Oxidized ferredoxin (R08689, EC 1.17.7.1). Catalysed by (E)-4-hydroxy-3-methylbut-2-enyl-diphosphate synthase: ispG (LK459_00155). Alternatively: 1-Hydroxy-2-methyl-2-butenyl 4-diphosphate + H2O + Oxidized flavodoxin <=> 2-C-Methyl-D-erythritol 2,4-cyclodiphosphate + Reduced flavodoxin (R10859, EC 1.17.7.3). Catalysed by (E)-4-hydroxy-3-methylbut-2-enyl-diphosphate synthase: ispG.
Step 7: 1-Hydroxy-2-methyl-2-butenyl 4-diphosphate <=> Isopentenyl diphosphate. 1-Hydroxy-2-methyl-2-butenyl 4-diphosphate + 2 Reduced ferredoxin + 2 H+ <=> Isopentenyl diphosphate + 2 Oxidized ferredoxin + H2O (R05884, EC 1.17.7.4). Catalysed by 4-hydroxy-3-methylbut-2-en-1-yl diphosphate reductase: LK459_02245.
Step 8: Isopentenyl diphosphate <=> Dimethylallyl diphosphate (R01123, EC 5.3.3.2). Catalysed by isopentenyl-diphosphate Delta-isomerase: idi (LK459_10340).

## Heme biosynthesis, bacteria, glutamyl-tRNA => coproporphyrin III => heme (module M00926, complete in this genome)
Step 1: L-Glutamyl-tRNA(Glu) <=> (S)-4-Amino-5-oxopentanoate. L-Glutamyl-tRNA(Glu) + NADPH + H+ <=> (S)-4-Amino-5-oxopentanoate + tRNA(Glu) + NADP+ (R04109, EC 1.2.1.70). Catalysed by glutamyl-tRNA reductase: LK459_14220.
Step 2: (S)-4-Amino-5-oxopentanoate <=> 5-Aminolevulinate. 5-Aminolevulinate <=> (S)-4-Amino-5-oxopentanoate (R02272, EC 5.4.3.8). Catalysed by glutamate-1-semialdehyde 2,1-aminomutase: hemL (LK459_14330).
Step 3: 5-Aminolevulinate <=> Porphobilinogen. 2 5-Aminolevulinate <=> Porphobilinogen + 2 H2O (R00036, EC 4.2.1.24). Catalysed by porphobilinogen synthase: hemB (LK459_14235).
Step 4: Porphobilinogen <=> Hydroxymethylbilane. 4 Porphobilinogen + H2O <=> Hydroxymethylbilane + 4 Ammonia (R00084, EC 2.5.1.61). Catalysed by hydroxymethylbilane synthase: hemC (LK459_14225).
Step 5: Hydroxymethylbilane <=> Uroporphyrinogen III. Hydroxymethylbilane <=> Uroporphyrinogen III + H2O (R03165, EC 4.2.1.75). Catalysed by uroporphyrinogen-III synthase: LK459_05315; uroporphyrinogen III methyltransferase / synthase: LK459_14230.
Step 6: Uroporphyrinogen III <=> Coproporphyrinogen III. Uroporphyrinogen III <=> Coproporphyrinogen III + 4 CO2 (R03197, EC 4.1.1.37). Catalysed by uroporphyrinogen decarboxylase: hemE (LK459_22580).
Step 7: Coproporphyrinogen III <=> Coproporphyrin III. Coproporphyrinogen III + 3 Oxygen <=> Coproporphyrin III + 3 Hydrogen peroxide (R04178, EC 1.3.3.15). Catalysed by protoporphyrinogen/coproporphyrinogen III oxidase: hemG (LK459_22575).
Step 8: Coproporphyrin III <=> Fe-coproporphyrin III. Fe-coproporphyrin III + 2 H+ <=> Coproporphyrin III + Fe2+ (R11329, EC 4.99.1.9). Catalysed by protoporphyrin/coproporphyrin ferrochelatase: LK459_21780.
Step 9: Fe-coproporphyrin III <=> Heme. Fe-coproporphyrin III + 2 Hydrogen peroxide <=> Heme + 2 CO2 + 4 H2O (R11522, EC 1.3.98.5). Catalysed by hydrogen peroxide-dependent heme synthase: LK459_22570.

## Deoxyribonucleotide biosynthesis, ADP/GDP/CDP/UDP => dATP/dGTP/dCTP/dUTP (module M00053, complete in this genome)
Step 1: ADP <=> dADP. dADP + Thioredoxin disulfide + H2O <=> Thioredoxin + ADP (R02017, EC 1.17.4.1). Catalysed by ribonucleoside-diphosphate reductase alpha chain: nrdE (LK459_17945); ribonucleoside-diphosphate reductase beta chain: LK459_10890, nrdF (LK459_17950).
Step 2: dADP <=> dATP. ATP + dADP <=> ADP + dATP (R01137, EC 2.7.4.6). Catalysed by nucleoside-diphosphate kinase: ndk (LK459_00445).
Step 3: New starting compound: GDP <=> dGDP. dGDP + Thioredoxin disulfide + H2O <=> GDP + Thioredoxin (R02019, EC 1.17.4.1). Catalysed by ribonucleoside-diphosphate reductase alpha chain: nrdE; ribonucleoside-diphosphate reductase beta chain: LK459_10890, nrdF.
Step 4: dGDP <=> dGTP. ATP + dGDP <=> ADP + dGTP (R01857, EC 2.7.4.6). Catalysed by nucleoside-diphosphate kinase: ndk.
Step 5: New starting compound: CDP <=> dCDP. dCDP + Thioredoxin disulfide + H2O <=> Thioredoxin + CDP (R02024, EC 1.17.4.1). Catalysed by ribonucleoside-diphosphate reductase alpha chain: nrdE; ribonucleoside-diphosphate reductase beta chain: LK459_10890, nrdF.
Step 6: dCDP <=> dCTP. ATP + dCDP <=> ADP + dCTP (R02326, EC 2.7.4.6). Catalysed by nucleoside-diphosphate kinase: ndk.
Step 7: New starting compound: UDP <=> dUDP. dUDP + Thioredoxin disulfide + H2O <=> Thioredoxin + UDP (R02018, EC 1.17.4.1). Catalysed by ribonucleoside-diphosphate reductase alpha chain: nrdE; ribonucleoside-diphosphate reductase beta chain: LK459_10890, nrdF.
Step 8: dUDP <=> dUTP. ATP + dUDP <=> ADP + dUTP (R02331, EC 2.7.4.6). Catalysed by nucleoside-diphosphate kinase: ndk.

## Siroheme biosynthesis, glutamyl-tRNA => siroheme (module M00846, complete in this genome)
Step 1: L-Glutamyl-tRNA(Glu) <=> (S)-4-Amino-5-oxopentanoate. Reaction R04109 (LK459_14220), as in step 1 of module M00926.
Step 2: (S)-4-Amino-5-oxopentanoate <=> 5-Aminolevulinate. Reaction R02272 (hemL), as in step 2 of module M00926.
Step 3: 5-Aminolevulinate <=> Porphobilinogen. Reaction R00036 (hemB), as in step 3 of module M00926.
Step 4: Porphobilinogen <=> Hydroxymethylbilane. Reaction R00084 (hemC), as in step 4 of module M00926.
Step 5: Hydroxymethylbilane <=> Uroporphyrinogen III. Reaction R03165 (LK459_05315, LK459_14230), as in step 5 of module M00926.
Step 6: Uroporphyrinogen III <=> Precorrin 2. 2 S-Adenosyl-L-methionine + Uroporphyrinogen III <=> 2 S-Adenosyl-L-homocysteine + Precorrin 2 (R03194, EC 2.1.1.107). Catalysed by uroporphyrin-III C-methyltransferase / precorrin-2 dehydrogenase / sirohydrochlorin ferrochelatase: cobA (LK459_00020); uroporphyrinogen III methyltransferase / synthase: LK459_14230.
Step 7: Precorrin 2 <=> Sirohydrochlorin. Precorrin 2 + NAD+ <=> Sirohydrochlorin + NADH + H+ (R03947, EC 1.3.1.76). Catalysed by uroporphyrin-III C-methyltransferase / precorrin-2 dehydrogenase / sirohydrochlorin ferrochelatase: cobA.
Step 8: Sirohydrochlorin <=> Siroheme. Siroheme + 2 H+ <=> Fe2+ + Sirohydrochlorin (R02864, EC 4.99.1.4). Catalysed by uroporphyrin-III C-methyltransferase / precorrin-2 dehydrogenase / sirohydrochlorin ferrochelatase: cobA.

## Methylcitrate cycle (module M00982, complete in this genome)
Step 1: Oxaloacetate + Propanoyl-CoA <=> 2-Methylcitrate. 2-Methylcitrate + CoA <=> Propanoyl-CoA + Oxaloacetate + H2O (R00931, EC 2.3.3.5). Catalysed by 2-methylcitrate synthase: LK459_01615.
Step 2: 2-Methylcitrate <=> 2-Methyl-trans-aconitate. Reaction R11263. No gene is listed for this step.
Step 3: 2-Methyl-trans-aconitate <=> (Z)-But-2-ene-1,2,3-tricarboxylate. Reaction R11264. No gene is listed for this step.
Alternative to steps 2-3: 2-Methylcitrate <=> (Z)-But-2-ene-1,2,3-tricarboxylate. 2-Methylcitrate <=> (Z)-But-2-ene-1,2,3-tricarboxylate + H2O (R04424, EC 4.2.1.79). Catalysed by 2-methylcitrate dehydratase: LK459_01625.
Step 4: (Z)-But-2-ene-1,2,3-tricarboxylate <=> (2S,3R)-3-Hydroxybutane-1,2,3-tricarboxylate. (2S,3R)-3-Hydroxybutane-1,2,3-tricarboxylate <=> (Z)-But-2-ene-1,2,3-tricarboxylate + H2O (R04425, EC 4.2.1.99). Catalysed by aconitate hydratase A / 2-methylisocitrate dehydratase: LK459_21820.
